One subsystem of SRR9205896.asm1 (Gibbons-Lab/2021_microbiome_course_data), a genome-scale metabolic model of an organism or community that the file does not name: 5 reactions and 4 genes.
The model file names no subsystems; reactions are grouped by the subsystem or pathway that their identifiers have in BiGG, VMH, KEGG or MetaCyc, so a group may be only a fragment of its pathway.

reaction | equation | compartment | EC | gene rule | PMID
Galactose-6-phosphate isomerase | D-Galactose 6-phosphate <-> D-Tagatose 6-phosphate | cytosol | - | - | -
CT6PT | CTP + D-Tagatose 6-phosphate -> CDP + H+ + D-Tagatose 1,6-biphosphate | cytosol | - | k141_144_228 | -
UT6PT | D-Tagatose 6-phosphate + UTP -> H+ + D-Tagatose 1,6-biphosphate + UDP | cytosol | - | k141_144_228 | -
Aldose 1-epimerase (galactose) | Beta D-Galactose -> D-Galactose | cytosol | 5.1.3.3 | k141_103_27 or k141_133_2 | -
Raffinose galactohydrolase | H2O + Raffinose -> D-Galactose + Sucrose | cytosol | 3.2.1.22 | k141_71_47 | -

Genes: k141_144_228, k141_103_27, k141_133_2, k141_71_47

Subsystem: Galactose metabolism